Pathway: Lipoic acid metabolism - Patiriisocius sp. Uisw_017
KEGG pathway pati00785
Organism: Patiriisocius sp. Uisw_017 (Prokaryotes > Bacteria > Bacteroidota > Patiriisocius)
Derived from the reference map by orthology, which does not show that the pathway is active here.
Only part of this genome's gene assignments is listed here.
Class: Metabolism > Metabolism of cofactors and vitamins

Reactions:
- Enzyme N6-(dihydrolipoyl)lysine <=> Enzyme N6-(lipoyl)lysine. Enzyme N6-(dihydrolipoyl)lysine + NAD+ <=> Enzyme N6-(lipoyl)lysine + NADH + H+ (R07618, EC 1.8.1.4). Catalysed by dihydrolipoyl dehydrogenase: lpdA (ABXT67_11890), lpdA (ABXT67_15045).
- Dihydrolipoylprotein <=> Lipoylprotein. Dihydrolipoylprotein + NAD+ <=> Lipoylprotein + NADH + H+ (R03815, EC 1.8.1.4). Catalysed by dihydrolipoyl dehydrogenase: lpdA.
